Carbon fixation in photosynthetic organisms in Saccharomyces cerevisiae
Subsystem of Saccharomyces cerevisiae-M-839.6428285154482 (SandraCastilloPriego/CarveFungi), a genome-scale metabolic model of Saccharomyces cerevisiae. It holds 3 reactions and 5 genes.
The model file names no subsystems; reactions are grouped by the subsystem or pathway that their identifiers have in BiGG, VMH, KEGG or MetaCyc, so a group may be only a fragment of its pathway.

reaction | equation | compartment | EC | gene rule | PMID
D-Fructose 6-phosphate:D-glyceraldehyde-3-phosphate glycolaldehyde transferase (2.2.1.1) | D-erythrose 4-phosphate(2-) + D-xylulose 5-phosphate <=> beta-D-fructofuranose 6-phosphate(2-) + D-glyceraldehyde 3-phosphate(2-) | cytosol | 2.2.1.1 | NP_015399.1 or NP_009675.3 | -
sedoheptulose 1.7-bisphosphate D-glyceraldehyde-3-phosphate-lyase (4.1.2.13) | glycerone phosphate + D-erythrose 4-phosphate(2-) => sedoheptulose 1,7-bisphosphate(4-) | cytosol | 4.1.2.13 | NP_012863.1 | -
Sedoheptulose 1.7-bisphosphate 1-phosphohydrolase (3.1.3.11|3.1.3.37) | H2O + sedoheptulose 1,7-bisphosphate(4-) => phosphate + sedoheptulose 7-phosphate(2-) | cytosol | 3.1.3.11, 3.1.3.37 | NP_012969.1 or NP_013481.3 | -